One subsystem of BOFsensitivity_Pt (jdtibochab/sensitivityAnalysis), a genome-scale metabolic model of Phaeodactylum tricornutum CCAP 1055/1: 23 reactions and 30 genes.

1. Aspartate-semialdehyde dehydrogenase, EC 1.2.1.11
   H+ + NADPH + 4-Phospho-L-aspartate -> Phosphate + NADP+ + L-Aspartate 4-semialdehyde  (chloroplast)
   Genes: PHATRDRAFT_10757

2. Glycine transaminase, EC 2.6.1.4, 2.6.1.44
   L-Glutamate + Glyoxylate -> 2-Oxoglutarate + Glycine  (mitochondrion)
   Genes: Phatr3_EG02361

3. Phosphoserine aminotransferase, EC 2.6.1.52
   L-Glutamate + 3-Phosphohydroxypyruvate <-> 2-Oxoglutarate + O-Phospho-L-serine  (mitochondrion)
   Genes: PSAT [PHATRDRAFT_42458]

4. Phosphoserine phosphatase, EC 3.1.3.3
   H2O + O-Phospho-L-serine -> Phosphate + L-Serine  (mitochondrion)
   Genes: PSP [PHATRDRAFT_19244]

5. L-serine deaminase
   L-Serine <-> Ammonium + Pyruvate  (mitochondrion)
   Genes: TDH [PHATRDRAFT_49047] or PHATRDRAFT_19518

6. Glycine hydroxymethyltransferase  reversible  mitochondrial, EC 2.1.2.1
   5,6,7,8-Tetrahydrofolate + L-Serine <-> H2O + Glycine + 5,10-Methylenetetrahydrofolate  (mitochondrion)
   Genes: SHMT2 [PHATRDRAFT_54015]

7. Threonine aldolase, EC 4.1.2.48, 4.1.2.5
   Glycine + Acetaldehyde <-> L-Threonine  (mitochondrion)
   Genes: PHATRDRAFT_49372

8. Glycine cleavage system  mitochondrial, EC 1.4.4.2, 1.8.1.4, 2.1.2.10
   NAD+ + 5,6,7,8-Tetrahydrofolate + Glycine <-> NADH + Ammonium + CO2 + 5,10-Methylenetetrahydrofolate  (mitochondrion)
   Genes: PHATRDRAFT_draft521 and GDCP [PHATRDRAFT_22187] and DLDH [PHATRDRAFT_26432] and GDCH [PHATRDRAFT_32847]

9. Glycine hydroxymethyltransferase, reversible, EC 2.1.2.1
   5,6,7,8-Tetrahydrofolate + L-Serine <-> H2O + Glycine + 5,10-Methylenetetrahydrofolate  (cytosol)
   Genes: PHATRDRAFT_8717 or PHATRDRAFT_18665

10. Threonine aldolase, EC 4.1.2.48, 4.1.2.5
   L-Threonine <-> Glycine + Acetaldehyde  (cytosol)
   Genes: PHATRDRAFT_50097

11. L-serine deaminase, EC 4.3.1.15, 4.3.1.17, 4.3.1.19
   L-Serine -> Ammonium + Pyruvate  (cytosol)
   Genes: PHATRDRAFT_draft877 or PHATRDRAFT_13987

12. 3 phosphoglycerate oxidoreducatase; NAD dependent
   NAD+ + 3-Phospho-D-glycerate <-> H+ + NADH + 3-Phosphohydroxypyruvate  (mitochondrion)
   Genes: PHATRDRAFT_45592 or PHATRDRAFT_27166

13. Aspartate kinase, EC 2.7.2.4
   ATP + L-Aspartate -> ADP + 4-Phospho-L-aspartate  (cytosol)
   Genes: PHATRDRAFT_22113

14. Homoserine dehydrogenase, EC 1.1.1.3
   H+ + NADH + L-Aspartate 4-semialdehyde <-> NAD+ + L-Homoserine  (mitochondrion)
   Genes: PHATRDRAFT_48694

15. Homoserine kinase, EC 2.7.1.39
   ATP + L-Homoserine -> H+ + ADP + O-Phospho-L-homoserine  (chloroplast)
   Genes: PHATRDRAFT_46461

16. Threonine synthase, EC 4.2.3.1
   H2O + O-Phospho-L-homoserine -> Phosphate + L-Threonine  (chloroplast)
   Genes: PHATRDRAFT_35594

17. Threonine synthase, EC 4.2.3.1
   H2O + O-Phospho-L-homoserine -> Phosphate + L-Threonine  (cytosol)
   Genes: PHATRDRAFT_49056

18. L-threonine deaminase, EC 4.3.1.19
   L-Threonine -> Ammonium + 2-Oxobutanoate  (cytosol)
   Genes: TDH [PHATRDRAFT_49047]

19. Choline dehydrogenase, EC 1.1.1, 1.1.1.1
   NAD+ + Choline -> H+ + NADH + Betaine aldehyde  (cytosol)
   Genes: PHATRDRAFT_1341 or PHATRDRAFT_43604

20. Betaine-aldehyde dehydrogenase, EC 1.2.1.8
   H2O + NAD+ + Betaine aldehyde -> 2 H+ + NADH + Glycine betaine  (cytosol)
   Genes: SSDH [PHATRDRAFT_31599]

21. Betaine-homocysteine S-methyltransferase, EC 2.1.1.5
   L-Homocysteine + Glycine betaine -> L-Methionine + N,N-Dimethylglycine  (cytosol)
   Genes: PHATRDRAFT_48307 or PHATRDRAFT_39914

22. Dimethylglycine dehydrogenase, mitochondrial
   H2O + FAD + N,N-Dimethylglycine <-> FADH2 + Formaldehyde + Sarcosine  (mitochondrion)
   Genes: GDCT_1 [Phatr3_EG02292]

23. Sarcosine dehydrogenase (m)
   5,6,7,8-Tetrahydrofolate + FAD + Sarcosine -> Glycine + FADH2 + 5,10-Methylenetetrahydrofolate  (mitochondrion)
   Genes: GDCT_1 [Phatr3_EG02292]

Subsystem: Amino acid metabolism: Glycine, Serine and Threonine metabolism